Gut microbiome atlas model msp_0639: Alanine, aspartate and glutamate metabolism
Organism: Faecalibacterium prausnitzii 6 (metagenomic species pangenome msp_0639)
13 reactions.
The model file names no subsystems; reactions are grouped by the subsystem or pathway that their identifiers have in BiGG, VMH, KEGG or MetaCyc, so a group may be only a fragment of its pathway.

1. L-Glutamate:NADP+ oxidoreductase (deaminating) (rxn00184), EC 1.4.1.3, 1.4.1.4
   NADPH + NH3 + 2-Oxoglutarate + H+ -> H2O + NADP + L-Glutamate  (cytosol)

2. L-Glutamate:ammonia ligase (ADP-forming) (rxn00187), EC 6.3.1.2
   ATP + NH3 + L-Glutamate -> ADP + Phosphate + L-Glutamine + H+  (cytosol)

3. L-Glutamate:NADP+ oxidoreductase (transaminating) (rxn00085), EC 1.4.1.13
   NADPH + 2-Oxoglutarate + L-Glutamine + H+ -> NADP + 2 L-Glutamate  (cytosol)

4. L-Aspartate:2-oxoglutarate aminotransferase (rxn00260), EC 2.6.1.1
   2-Oxoglutarate + L-Aspartate <-> L-Glutamate + Oxaloacetate  (cytosol)

5. 4-Aminobutanoate:2-oxoglutarate aminotransferase (rxn01204), EC 2.6.1.19
   2-Oxoglutarate + GABA <-> L-Glutamate + 4-Oxobutanoate  (cytosol)

6. Succinate-semialdehyde:NADP+ oxidoreductase (rxn00509), EC 1.2.1.16
   H2O + NADP + 4-Oxobutanoate -> NADPH + Succinate + 2 H+  (cytosol)

7. L-Glutamine amidohydrolase (rxn00189), EC 3.5.1.2, 3.5.1.38, 6.3.5.5
   H2O + L-Glutamine -> NH3 + L-Glutamate  (cytosol)

8. L-aspartate:L-glutamine amido-ligase (AMP-forming) (rxn00416), EC 6.3.5.4
   H2O + ATP + L-Aspartate + L-Glutamine -> PPi + AMP + L-Glutamate + L-Asparagine  (cytosol)

9. L-Asparagine amidohydrolase (rxn00342), EC 3.5.1.1, 3.5.1.38
   H2O + L-Asparagine -> NH3 + L-Aspartate  (cytosol)

10. L-Aspartate:ammonia ligase (AMP-forming) (rxn00340), EC 6.3.1.1
   ATP + NH3 + L-Aspartate -> PPi + AMP + L-Asparagine  (cytosol)

11. L-Citrulline:L-aspartate ligase (AMP-forming) (rxn01434), EC 6.3.4.5
   ATP + L-Aspartate + Citrulline <-> PPi + AMP + L-Argininosuccinate  (cytosol)

12. N-(L-Argininosuccinate) arginie-lyase (rxn00802), EC 4.3.2.1
   L-Argininosuccinate -> L-Arginine + Fumarate  (cytosol)

13. L-Glutamine:D-fructose-6-phosphate aminotransferase (hexose (rxn00555), EC 2.6.1.16
   L-Glutamine + D-fructose-6-phosphate -> L-Glutamate + D-Glucosamine phosphate  (cytosol)